Phospholipid Biosynthesis CL(23:1(9Z)/24:1(11Z)/23:1(9Z)/24:1(11Z)) (PW755380)

Organism: Escherichia coli
Category: Metabolic

Summary
Phospholipids are membrane components in E. coli. The major phospholipids of E. coli are phosphatidylethanolamine, phosphatidylglycerol and cardiolipin. All phospholipids contain sn-glycerol-3-phosphate esterified with fatty acids at the sn-1 and sn-2 positions. The reaction starts from a glycerone phosphate (dihydroxyacetone phosphate) produced in glycolysis. The glycerone phosphate is transformed to a sn-glycerol 3-phosphate (glycerol 3 phosphate) by NADPH driven glycerol-3-phosphate dehydrogenase. Sn-glycerol 3-phosphate is transformed to a 1-acyl-sn-glycerol 3-phosphate(1-oleyl-2-lyso-phosphatidate , 1-palmitoylglycerol 3-phosphate , 1-stearoyl-sn-glycerol 3-phosphate). This can be achieve by a sn-glycerol-3-phosphate 1-0-acyltransferase that interacts either with a long-chain acyl-CoA or with an acyl-[acp]. The 1-acyl-sn-glycerol 3-phosphate is transformed into a 1,2-diacyl-sn-glycerol 3-phosphate through a 1-acylglycerol-3-phosphate O-acyltransferase. This compound is then converted into a CPD-diacylglycerol through a CTP (phosphatidate cytididyltransferase. CPD-diacylglycerol can be transformed either to a L-1-phosphatidylserine or a L-1-phosphatidylglycerol-phosphate through a phosphatidylserine synthase or a phosphatidylglycerophosphate synthase respectively. The L-1-phosphatidylserine transforms into L-1-phosphatidylethanolamine through a phosphatidylserine decarboxylase, o the other hand L-1-phosphatidylglycerol-phosphate gets transformed into a L-1-phosphatidyl-glycerol through a phosphatidylglycerophosphatase. These 2 products combines produce a cardiolipin and a ethanolamine. The L-1 phosphatidyl-glycerol can also interact with cardiolipin synthase resulting in a glycerol and a cardiolipin.

Proteins
Glycerol-3-phosphate dehydrogenase [NAD(P)+] (gpsA, P0A6S7); Glycerol-3-phosphate acyltransferase (plsB, P0A7A7); 1-acyl-sn-glycerol-3-phosphate acyltransferase (plsC, P26647); Phosphatidate cytidylyltransferase (cdsA, P0ABG1); CDP-diacylglycerol--serine O-phosphatidyltransferase (pssA, P23830); Phosphatidylserine decarboxylase proenzyme (psd, P0A8K1); CDP-diacylglycerol--glycerol-3-phosphate 3-phosphatidyltransferase (pgsA, P0ABF8); Phosphatidylglycerophosphatase B (pgpB, P0A924); Phosphatidylglycerophosphatase A (pgpA, P18200); Cardiolipin synthase C (clsC, P75919)

Metabolites
Carbon dioxide; CDP-DG(23:1(9Z)/24:1(11Z)); Coenzyme A; Cytidine monophosphate; Cytidine triphosphate; DG(23:1(9Z)/24:1(11Z)/0:0); Dihydroxyacetone phosphate; Ethanolamine; Glycerol 3-phosphate; Hydrogen Ion; L-Serine; LysoPA(23:1(9Z)/0:0); NADP; NADPH; PG(23:1(9Z)/24:1(11Z)); PGP(23:1(9Z)/24:1(11Z)); Phosphate; Pyrophosphate; Water

Reactions among these elements
1. Dihydroxyacetone phosphate + Hydrogen Ion + NADPH => NADP + Glycerol 3-phosphate; catalyst: glycerol-3-phosphate dehydrogenase (aerobic) (gpsA)

References
PMID 26443744